1144317.0 (lanl/friendlyNets): glycine biosynthesis II
Organism: Acidovorax sp. CF316
3 reactions.
The model file names no subsystems; reactions are grouped by the subsystem or pathway that their identifiers have in BiGG, VMH, KEGG or MetaCyc, so a group may be only a fragment of its pathway.

1. RXN-8629 (rxn25042_c0), EC 1.8.1.4
   DIHYDROLIPOYL-GCVH + NAD => PROTEIN-LIPOYLLYSINE + NADH + H+  (cytosol)

2. glycine:H-protein-lipoyllysine oxidoreductase (decarboxylating, acceptor-amino-methylating) (rxn19764_c0), EC 1.4.4.2
   Glycine + H+ + PROTEIN-LIPOYLLYSINE => CO2 + AMINOMETHYLDIHYDROLIPOYL-GCVH  (cytosol)

3. [protein]-8-S-aminomethyldihydrolipoyllysine:tetrahydrofolate aminomethyltransferase (ammonia-forming) (rxn19766_c0), EC 2.1.2.10
   AMINOMETHYLDIHYDROLIPOYL-GCVH + Tetrahydrofolate => NH3 + 5-10-Methylenetetrahydrofolate + DIHYDROLIPOYL-GCVH  (cytosol)